Polyprenyl Metabolism in Inquilinus limosus DSM 16000
Subsystem of EMBL GEMs Inquilinus limosus DSM 16000, a genome-scale metabolic model of Inquilinus limosus DSM 16000. It holds 3 reactions and 2 genes.
The model file names no subsystems; reactions are grouped by the subsystem or pathway that their identifiers have in BiGG, VMH, KEGG or MetaCyc, so a group may be only a fragment of its pathway.

- Farnesyl diphosphate + 7 Isopentenyl diphosphate → 7 Diphosphate + All trans Decaprenyl diphosphate in the cytosol. Decaprenyl synthase (EC 2.5.1.91), encoded by WP_026873877.1.
- Isopentenyl diphosphate + All trans Decaprenyl diphosphate → Diphosphate + Undecaprenyl diphosphate in the cytosol. Undecaprenyl-diphosphate synthase, encoded by WP_026873877.1.
- 2-C-methyl-D-erythritol 2,4-cyclodiphosphate + H+ → 1-hydroxy-2-methyl-2-(E)-butenyl 4-diphosphate + H2O in the cytosol. 2C-methyl-D-erythritol 2,4 cyclodiphosphate dehydratase, encoded by WP_026873171.1.

Genes: WP_026873877.1, WP_026873171.1